RA9 (SystemsBioinformatics/pub-data): 2-methylcitrate cycle II
Organism: Pseudomonas putida KT2440
4 reactions and 7 genes.

1. propanoate:CoA ligase (AMP-forming);propionate-CoA ligase;propionyl-CoA synthetase (PROPIONATE--COA-LIGASE-RXN), EC 6.2.1.17
   ATP + coenzyme A + propanoate → AMP + diphosphate + propanoyl-CoA  (system)
   Genes: PP_2213 or PP_2351 or PP_4487 or PP_4702

2. 2-methylcitrate synthase (2-METHYLCITRATE-SYNTHASE-RXN), EC 2.3.3.5
   oxaloacetate + propanoyl-CoA + H2O ⇌ coenzyme A + (2S,3S)-2-methylcitrate + H+  (system)
   Genes: PP_2335

3. (2R,3S)-2-methylisocitrate hydro-lyase;2-methylaconitate hydratase;a2-methylaconitate hydratase (4.2.1.99-RXN), EC 4.2.1.99
   (2R,3S)-2-methylisocitrate ⇌ cis-2-methylaconitate + H2O  (system)
   Genes: PP_2339

4. 2-methylisocitrate lyase;2-methylcitrate lyase (METHYLISOCITRATE-LYASE-RXN), EC 4.1.3.30
   (2R,3S)-2-methylisocitrate ⇌ pyruvate + succinate  (system)
   Genes: PP_2334

Genes: PP_2335, PP_2213, PP_2351, PP_4487, PP_4702, PP_2339, PP_2334